Tyrosine, Tryptophan, and Phenylalanine Metabolism in an organism or community that the file does not name
Subsystem of SRR9206296.asm1 (Gibbons-Lab/2021_microbiome_course_data), a genome-scale metabolic model of an organism or community that the file does not name. It holds 18 reactions and 16 genes.
The model file names no subsystems; reactions are grouped by the subsystem or pathway that their identifiers have in BiGG, VMH, KEGG or MetaCyc, so a group may be only a fragment of its pathway.

1. 3-deoxy-D-arabino-heptulosonate 7-phosphate synthetase (DDPA), EC 2.5.1.54
   D-Erythrose 4-phosphate + H2O + Phosphoenolpyruvate => 2-Dehydro-3-deoxy-D-arabino-heptonate 7-phosphate + Phosphate  (cytosol)
   Genes: k141_50_161
   Rhea 14717, 14718; KEGG R01826; MetaNetX MNXR97218

2. 3-dehydroquinate synthase (DHQS), EC 4.2.3.4
   2-Dehydro-3-deoxy-D-arabino-heptonate 7-phosphate => 3-Dehydroquinate + Phosphate  (cytosol)
   Genes: k141_28_41
   Rhea 21968, 21969; KEGG R03083; MetaNetX MNXR97447

3. 3-dehydroquinate dehydratase, irreversible (DHQTi), EC 4.2.1.10
   3-Dehydroquinate => 3-Dehydroshikimate + H2O  (cytosol)
   Genes: k141_28_41 or k141_29_56 or k141_50_240
   Rhea 21096, 21097; KEGG R03084; MetaNetX MNXR97449

4. Shikimate dehydrogenase (SHK3Dr), EC 1.1.1.25, 1.1.1.282
   3-Dehydroshikimate + H+ + NADPH <=> NADP+ + Shikimate  (cytosol)
   Genes: k141_22_40 or k141_28_41
   Rhea 17737, 17738; KEGG R02413; MetaNetX MNXR104378

5. Shikimate kinase (SHKK), EC 2.7.1.71
   ATP + Shikimate => ADP + H+ + Shikimate 5-phosphate  (cytosol)
   Genes: k141_28_41 or k141_49_174
   Rhea 13121, 13122; KEGG R02412; MetaNetX MNXR104379

6. 3-phosphoshikimate 1-carboxyvinyltransferase (PSCVT), EC 2.5.1.19
   Phosphoenolpyruvate + Shikimate 5-phosphate <=> 5-O-(1-Carboxyvinyl)-3-phosphoshikimate + Phosphate  (cytosol)
   Genes: k141_28_41 or k141_29_18
   Rhea 21256, 21257; KEGG R03460; MetaNetX MNXR103226

7. Chorismate synthase (CHORS), EC 4.2.3.5
   5-O-(1-Carboxyvinyl)-3-phosphoshikimate => Chorismate + Phosphate  (cytosol)
   Genes: k141_29_17
   Rhea 21020, 21021; KEGG R01714; MetaNetX MNXR96709

8. Chorismate mutase (CHORM), EC 5.4.99.5
   Chorismate => Prephenate  (cytosol)
   Genes: k141_50_161 or k141_50_162
   Rhea 13897, 13898; KEGG R01715; MetaNetX MNXR96708

9. Prephenate dehydrogenase (PPND), EC 1.3.1.12
   NAD+ + Prephenate => 3-(4-Hydroxyphenyl)pyruvate + CO2 + NADH  (cytosol)
   Genes: k141_29_18 or k141_6_11
   Rhea 13869, 13870; KEGG R01728; MetaNetX MNXR103121

10. Tyrosine transaminase (TYRTA), EC 2.6.1.1, 2.6.1.5, 2.6.1.57, 2.6.1.9
   2-Oxoglutarate + L-Tyrosine <=> 3-(4-Hydroxyphenyl)pyruvate + L-Glutamate  (cytosol)
   Genes: k141_2_157 or k141_31_24 or k141_31_40 or k141_49_30
   Rhea 15093, 15094; KEGG R00734; MetaNetX MNXR105000

11. Phenylalanine transaminase (PHETA1), EC 2.6.1.1, 2.6.1.5, 2.6.1.57, 2.6.1.9
   2-Oxoglutarate + L-Phenylalanine <=> L-Glutamate + Phenylpyruvate  (cytosol)
   Genes: k141_2_157 or k141_31_24 or k141_31_40 or k141_49_30
   Rhea 25152, 25153; KEGG R00694; MetaNetX MNXR126234

12. Prephenate dehydratase (PPNDH), EC 4.2.1.51, 4.2.1.91
   H+ + Prephenate => CO2 + H2O + Phenylpyruvate  (cytosol)
   Genes: k141_50_162
   Rhea 21648, 21649; KEGG R01373; MetaNetX MNXR126086

13. Anthranilate phosphoribosyltransferase (ANPRT), EC 2.4.2.18
   Anthranilate + 5-Phospho-alpha-D-ribose 1-diphosphate => Diphosphate + N-(5-Phospho-D-ribosyl)anthranilate  (cytosol)
   Rhea 11768, 11769; KEGG R01073; MetaNetX MNXR95842

14. Phosphoribosylanthranilate isomerase (irreversible) (PRAIi), EC 5.3.1.24
   N-(5-Phospho-D-ribosyl)anthranilate => 1-(2-Carboxyphenylamino)-1-deoxy-D-ribulose 5-phosphate  (cytosol)
   Rhea 21540, 21541; KEGG R03509; MetaNetX MNXR103156

15. Indole-3-glycerol-phosphate synthase (IGPS), EC 4.1.1.48
   1-(2-Carboxyphenylamino)-1-deoxy-D-ribulose 5-phosphate + H+ => C'-(3-Indolyl)-glycerol 3-phosphate + CO2 + H2O  (cytosol)
   Rhea 23476, 23477; KEGG R03508; MetaNetX MNXR100814

16. Tryptophan synthase (indoleglycerol phosphate) (TRPS1), EC 4.2.1.20
   C'-(3-Indolyl)-glycerol 3-phosphate + L-Serine => Glyceraldehyde 3-phosphate + H2O + L-Tryptophan  (cytosol)
   Rhea 10532, 10533; KEGG R02722; MetaNetX MNXR104343

17. Tryptophanase (L-tryptophan) (TRPAS2), EC 4.1.99.1
   H2O + L-Tryptophan <=> Indole + Ammonium + Pyruvate  (cytosol)
   Genes: k141_57_5
   Rhea 19553, 19554; KEGG R00673; MetaNetX MNXR104941

18. Tryptophan synthase (indole) (TRPS2), EC 4.2.1.122, 4.2.1.20
   Indole + L-Serine => H2O + L-Tryptophan  (cytosol)
   Genes: k141_22_68
   Rhea 26434, 26435; KEGG R00674; MetaNetX MNXR104946

Genes: k141_50_161, k141_50_162, k141_29_17, k141_28_41, k141_29_56, k141_50_240, k141_2_157, k141_31_24, k141_31_40, k141_49_30, k141_29_18, k141_6_11, k141_22_40, k141_49_174, k141_57_5, k141_22_68